One subsystem of KBase model GCF_001021385.1, a genome-scale metabolic model of Mycobacterium sp. EPa45: 3 reactions and 4 genes.
The model file names no subsystems; reactions are grouped by the subsystem or pathway that their identifiers have in BiGG, VMH, KEGG or MetaCyc, so a group may be only a fragment of its pathway.

- ATP + D-fructose-6-phosphate <=> ADP + H+ + D-fructose-1,6-bisphosphate in the cytosol. ATP:D-fructose-6-phosphate 1-phosphotransferase (EC 2.7.1.11), encoded by AB431_RS10270. KEGG R00756.
- H2O + D-fructose-1,6-bisphosphate => Phosphate + D-fructose-6-phosphate in the cytosol. D-Fructose-1,6-bisphosphate 1-phosphohydrolase (EC 3.1.3.11), encoded by AB431_RS06380. KEGG R00762.
- D-fructose-1,6-bisphosphate <=> Glycerone-phosphate + Glyceraldehyde3-phosphate in the cytosol. D-fructose-1,6-bisphosphate D-glyceraldehyde-3-phosphate-lyase (glycerone-phosphate-forming) (EC 4.1.2.13), encoded by AB431_RS02965 or AB431_RS07060. KEGG R01068.

Genes: AB431_RS10270, AB431_RS06380, AB431_RS02965, AB431_RS07060

Subsystem: Methane metabolism